Helicobacter_pylori_J99_SEED_model (yw595/SEED): Thiamin biosynthesis
Organism: Helicobacter pylori J99
6 reactions and 5 genes.

1. Thiamin hydrolase (rxn01537), EC 3.5.99.2
   H2O + Thiamin <-> H+ + Toxopyrimidine + 4-Methyl-5--2-hydroxyethyl-thiazole  (cytosol)
   Genes: peg.1203

2. ATP:4-amino-5-hydroxymethyl-2-methylpyrimidine 5-phosphotransferase (rxn02484), EC 2.7.1.49
   ATP + Toxopyrimidine <-> ADP + 4-Amino-5-phosphomethyl-2-methylpyrimidine  (cytosol)
   Genes: peg.778

3. ATP:4-amino-2-methyl-5-phosphomethylpyrimidine phosphotransferase (rxn03108), EC 2.7.4.7
   ATP + 4-Amino-5-phosphomethyl-2-methylpyrimidine <-> ADP + 4-Amino-2-methyl-5-diphosphomethylpyrimidine  (cytosol)
   Genes: peg.778

4. 2-Methyl-4-amino-5-hydroxymethylpyrimidine-diphosphate:4-methyl-5- (rxn02305), EC 2.5.1.3
   H+ + 4-Methyl-5--2-phosphoethyl-thiazole + 4-Amino-2-methyl-5-diphosphomethylpyrimidine <-> PPi + Thiamine phosphate  (cytosol)
   Genes: peg.777

5. ATP:4-methyl-5-(2-hydroxyethyl)-thiazole 2-phosphotransferase (rxn03075), EC 2.7.1.50
   ATP + 4-Methyl-5--2-hydroxyethyl-thiazole <-> ADP + 4-Methyl-5--2-phosphoethyl-thiazole  (cytosol)
   Genes: peg.779

6. ATP:thiamin pyrophosphotransferase (rxn00440), EC 2.7.6.2
   ATP + Thiamin <-> AMP + TPP  (cytosol)
   Genes: peg.1207